One subsystem of Path2Models BMID000000142737, a genome-scale metabolic model of Corynebacterium pseudotuberculosis 1/06-A: 14 reactions and 11 genes.
The model assigns no subsystems; reactions are grouped by the KEGG pathway of their KEGG reaction, so a group may be only a fragment of its pathway. Arrows are two-way because the pipeline did not curate directions.

reaction | equation | compartment | EC | gene rule | PMID
alpha-D-Glucose 1-phosphate 1,6-phosphomutase | alpha-D-glucose 6-phosphate(2-) ⇌ alpha-D-glucose 1-phosphate(2-) | intracellular | 5.4.2.10, 5.4.2.2, 5.4.2.5, 5.4.2.6, 5.4.2.8 | Cp106_1646 | -
UTP:alpha-D-glucose-1-phosphate uridylyltransferase | H(+) + diphosphate(3-) + UDP-D-glucose(2-) ⇌ H(+) + UTP (3-) + alpha-D-glucose 1-phosphate(2-) | intracellular | 2.7.7.9 | Cp106_0654 | -
UDP-glucose:alpha-D-galactose-1-phosphate uridylyltransferase | alpha-D-galactose 1-phosphate(2-) + UDP-D-glucose(2-) ⇌ alpha-D-glucose 1-phosphate(2-) + UDP-alpha-D-galactose | intracellular | 2.7.7.12 | Cp106_0792 | -
UDP-glucose 4-epimerase | UDP-D-glucose(2-) ⇌ UDP-alpha-D-galactose | intracellular | 5.1.3.2 | Cp106_1196 | -
UTP:alpha-D-galactose-1-phosphate uridylyltransferase | H(+) + diphosphate(3-) + UDP-alpha-D-galactose ⇌ H(+) + UTP (3-) + alpha-D-galactose 1-phosphate(2-) | intracellular | 2.7.7.10 | Cp106_0792 | -
ATP:D-galactose 1-phosphotransferase | H(+) + alpha-D-galactose 1-phosphate(2-) + ADP ⇌ ATP + D-galactopyranose | intracellular | 2.7.1.6 | Cp106_0793 or Cp106_1449 | -
UTP:D-Tagatose 6-phosphate 1-phosphotransferase | 2 H(+) + D-tagatose 1,6-bisphosphate + UDP ⇌ UTP (3-) + D-tagatofuranose 6-phosphate(2-) | intracellular | 2.7.1.11 | Cp106_0864 | -
ATP:D-tagatose-6-phosphate 1-phosphotransferase | H(+) + D-tagatose 1,6-bisphosphate + ADP ⇌ ATP + D-tagatofuranose 6-phosphate(2-) | intracellular | 2.7.1.11, 2.7.1.144, 2.7.1.145, 2.7.1.56 | Cp106_0864 | -
CTP:D-Tagatose 6-phosphate 1-phosphotransferase | 2 H(+) + D-tagatose 1,6-bisphosphate + CDP ⇌ CTP(3-) + D-tagatofuranose 6-phosphate(2-) | intracellular | 2.7.1.11 | Cp106_0864 | -
ITP:D-Tagatose 6-phosphate 1-phosphotransferase | 2 H(+) + D-tagatose 1,6-bisphosphate + IDP ⇌ ITP(3-) + D-tagatofuranose 6-phosphate(2-) | intracellular | 2.7.1.11 | Cp106_0864 | -
ATP:alpha-D-glucose 6-phosphotransferase | H(+) + alpha-D-glucose 6-phosphate(2-) + ADP ⇌ ATP + alpha-D-glucose | intracellular | 2.7.1.1, 2.7.1.2 | Cp106_1398 or Cp106_2019 or Cp106_1186 | -
alpha-D-Glucose 6-phosphate phosphohydrolase | H2O + alpha-D-glucose 6-phosphate(2-) ⇌ phosphate + alpha-D-glucose | intracellular | 3.1.3.9 | Cp106_1186 or Cp106_1398 or Cp106_2019 | -
Stachyose fructohydrolase | stachyose + H2O ⇌ beta-D-fructofuranose + manninotriose | intracellular | 3.2.1.26 | Cp106_0770 | -
Raffinose fructohydrolase | H2O + raffinose ⇌ melibiose + beta-D-fructofuranose | intracellular | 3.2.1.26 | Cp106_0770 | -

Subsystem: Galactose metabolism